One subsystem of 1234380.3 (emmamglass/PATHGENN), a genome-scale metabolic model of Cutibacterium acnes C1: 16 reactions and 25 genes.
The model file names no subsystems; reactions are grouped by the subsystem or pathway that their identifiers have in BiGG, VMH, KEGG or MetaCyc, so a group may be only a fragment of its pathway.
Gene identifiers with a prefix, such as pac:PPA0679, appear to be sequence matches in KEGG and can belong to other species.

- Maltose + Protein N-pros-phosphohistidine ⇌ maltose-6-phosphate + Protein histidine in the cytosol. Protein-N(pai)-phosphohistidine:sugar N(pai)-phosphotransferase (EC 2.7.1.69), encoded by pac:PPA0679 or pak:HMPREF0675_3339.
- TRHL + Protein N-pros-phosphohistidine ⇌ Trehalose 6-phosphate + Protein histidine in the cytosol. rxn11965 (EC 2.7.1.69), encoded by pac:PPA0679 or pak:HMPREF0675_3339.
- H2O + Trehalose 6-phosphate ⇌ Phosphate + TRHL in the cytosol. R06228 (EC 3.1.3.12), encoded by pak:HMPREF0675_4020.
- Maltose ⇌ TRHL in the cytosol. Maltose alpha-D-glucosylmutase (EC 5.4.99.16), encoded by pacc:PAC1_05830.
- UDP-glucose + 6-O-phosphonato-alpha-D-glucopyranose ⇌ UDP + Trehalose 6-phosphate in the cytosol. Udpglucose:D-Glucose-6-Phosphate 1-Alpha-D-Glucosyltransferase, Nucleus (EC 2.4.1.15), encoded by pak:HMPREF0675_4019.
- Sucrose + Protein N-pros-phosphohistidine ⇌ 6-Phosphosucrose + Protein histidine in the cytosol. R06212 (EC 2.7.1.69), encoded by scp:HMPREF0833_11118 or paw:PAZ_c11900.
- D-Glucoside + H2O ⇌ D-Glucose + ROH in the cytosol. D-Glucoside glucohydrolase (EC 3.2.1.21), encoded by now:GBF35_11770 or noa:BKM31_32915 or lxy:O159_27230.
- CELB + H2O ⇌ 2 beta-D-Glucose in the cytosol. Cellobiose Glucohydrolase (EC 3.2.1.21), encoded by now:GBF35_11770 or noa:BKM31_32915 or lxy:O159_27230.
- Glucose-1-phosphate + Amylose ⇌ Starch + Phosphate in the cytosol. 1,4-alpha-D-Glucan:orthophosphate alpha-D-glucosyltransferase (EC 2.4.1.1), encoded by mlu:Mlut_11750 or pac:PPA0081 or pacc:PAC1_08660 or pacc:PAC1_05840.
- beta-D-Glucose 1-phosphate ⇌ beta-D-Glucose 6-phosphate in the cytosol. beta-D-Glucose 1-phosphate 1,6-phosphomutase (EC 5.4.2.6), encoded by psm:PSM_A0957.
- H2O + Maltose ⇌ 2 ALPHA-D-GLUCOSE in the cytosol. maltose glucohydrolase (EC 3.2.1.20), encoded by pak:HMPREF0675_4668 or pac:PPA2332 or pac:PPA1630 or sna:Snas_3307 or pacc:PAC1_11915.
- H2O + Sucrose ⇌ FRUCTOSE + ALPHA-D-GLUCOSE in the cytosol. R06088 (EC 3.2.1.20, 3.2.1.26, 3.2.1.48), encoded by pak:HMPREF0675_4668 or pac:PPA2332 or pac:PPA1630 or sna:Snas_3307 or pacc:PAC1_11915.
- beta-D-Glucose 1-phosphate + ALPHA-D-GLUCOSE → Phosphate + TRHL in the cytosol. Alpha,Alpha-Trehalose:Orthophosphate Beta-D-Glucosyltransferase (EC 2.4.1.64), encoded by bii:BINDI_0106 or paw:PAZ_c11570.
- ATP + Maltose ⇌ 4-O-alpha-D-glucopyranosyl-1-O-phosphonato-alpha-D-glucopyranose + ADP + H+ in the cytosol. ATP:alpha-maltose 1-phosphotransferase (EC 2.7.1.175), encoded by pacc:PAC1_05825.
- UDPglucuronate ⇌ UDPgalacturonate in the cytosol. UDP glucuronic epimerase (EC 5.1.3.6), encoded by deo:CAY53_10930.
- ATP + Glucose-1-phosphate → ADPglucose + PPi in the cytosol. Adenosine Diphosphate Glucose Pyrophosphorylase (EC 2.7.7.27), encoded by pak:HMPREF0675_3707.

Genes: pac:PPA0679, pak:HMPREF0675_3339, now:GBF35_11770, noa:BKM31_32915, lxy:O159_27230, mlu:Mlut_11750, pac:PPA0081, pacc:PAC1_08660, pacc:PAC1_05840, psm:PSM_A0957, pak:HMPREF0675_4668, pac:PPA2332, pac:PPA1630, sna:Snas_3307, pacc:PAC1_11915, pak:HMPREF0675_4020, pacc:PAC1_05825, scp:HMPREF0833_11118, paw:PAZ_c11900, bii:BINDI_0106, paw:PAZ_c11570, deo:CAY53_10930, pak:HMPREF0675_4019, pacc:PAC1_05830, pak:HMPREF0675_3707

Subsystem: Starch and sucrose metabolism